reconB (resendislab/Modeling_Heterogeneity_Cancer_Metabolism_MICOM): Pyruvate metabolism
Organism: Homo sapiens
6 reactions and 4 genes.

reaction | equation | compartment | EC | gene rule | PMID
ACOAHi: acetyl-CoA hydrolase | H2O + acetyl-CoA(4-) → H+ + coenzyme A(4-) + acetate | cytoplasm | 3.1.2.1 | ACOT12 | 16951743, 16951744, 6109001
LDH_D: D-lactate dehydrogenase | NAD(1-) + (R)-lactate ⇌ H+ + pyruvate + NADH(2-) | cytoplasm | 1.1.1.28 | LDHD | 11955284, 12127981
ME1m: malic enzyme (NAD), mitochondrial | NAD(1-) + (S)-malate(2-) → CO2 + NADH(2-) + pyruvate | mitochondrion | 1.1.1.40 | ME2 | -
ME2m: malic enzyme (NADP), mitochondrial | NADP(3-) + (S)-malate(2-) → NADPH(4-) + CO2 + pyruvate | mitochondrion | 1.1.1.40 | ME2 or ME3 | 1993674
r0062: Acetyl-CoA hydrolase Pyruvate metabolism EC:3.1.2.1 | H2O + acetyl-CoA(4-) → H+ + coenzyme A(4-) + acetate | mitochondrion | 3.1.2.1 | - | 11322891, 12545200, 16951743, 34392, 6151837, 7696329
r0818: Transport reaction | dUMP(2-) [mitochondrion] → dUMP(2-) [cytoplasm] | several | - | - | 12657464, 14519855, 16194150